Tyrosine metabolism in Mycoplasma bovis (strain ATCC 25523 / PG45)
Subsystem of Path2Models BMID000000141271, a genome-scale metabolic model of Mycoplasma bovis (strain ATCC 25523 / PG45). It holds 2 reactions and 3 genes.
The model assigns no subsystems; reactions are grouped by the KEGG pathway of their KEGG reaction, so a group may be only a fragment of its pathway. Arrows are two-way because the pipeline did not curate directions.

1. 3,4-dihydroxyphenylethyleneglycol:NAD+ oxidoreductase, EC 1.1.1.1
   3,4-dihydroxyphenylethyleneglycol + NAD(+) <-> H(+) + NADH(2-) + 3,4-dihydroxymandelaldehyde  (intracellular)
   Genes: MBOVPG45_RS02560 or MetaCyc_GHDH_515_MONOMER or MetaCyc_GHDH_517_MONOMER

2. 4-Hydroxyphenylethanol:NAD+ oxidoreductase, EC 1.1.1.1, 1.1.1.90
   H(+) + NADH(2-) + (4-hydroxyphenyl)acetaldehyde <-> 2-(4-hydroxyphenyl)ethanol + NAD(+)  (intracellular)
   Genes: MetaCyc_GHDH_515_MONOMER or MetaCyc_GHDH_517_MONOMER